Model Exported from COBRA Toolbox (mfondi/CDKL5_recombinant_production): Fatty acid biosynthesis
Organism: an organism or community that the file does not name
33 reactions and 21 genes.
The model file names no subsystems; reactions are grouped by the subsystem or pathway that their identifiers have in BiGG, VMH, KEGG or MetaCyc, so a group may be only a fragment of its pathway.

1. Tetradecanoyl-[acyl-carrier protein]:malonyl-CoA (rxn05323), EC 1.3.1.9
   NAD + Myristoyl-ACP ⇌ NADH + H+ + (2E)-Tetradecenoyl-[acp]  (cytosol)
   Genes: COBRAProtein14 [PSHA_RS04295]

2. (3R)-3-Hydroxypalmitoyl-[acyl-carrier-protein] hydro-lyase (rxn05335), EC 2.3.1.85
   HMA ⇌ H2O + (2E)-Tetradecenoyl-[acp]  (cytosol)
   Genes: COBRAProtein35 [PSHA_RS10005] or COBRAProtein58 [PSHA_RS07345]

3. (3R)-3-Hydroxybutanoyl-[acyl-carrier-protein] hydro-lyase (rxn05333), EC 2.3.1.85
   (R)-3-Hydroxydecanoyl-[acyl-carrier protein] ⇌ H2O + (2E)-Decenoyl-[acp]  (cytosol)
   Genes: COBRAProtein35 [PSHA_RS10005] or COBRAProtein58 [PSHA_RS07345]

4. Decanoyl-[acyl-carrier protein]:malonyl-CoA (rxn05327), EC 1.3.1.9
   NAD + Decanoyl-ACP ⇌ NADH + H+ + (2E)-Decenoyl-[acp]  (cytosol)
   Genes: COBRAProtein14 [PSHA_RS04295]

5. (3R)-3-Hydroxybutanoyl-[acyl-carrier-protein] hydro-lyase (rxn05330), EC 2.3.1.85
   D-3-Hydroxyhexanoyl-[acp] ⇌ H2O + (2E)-Hexenoyl-[acp]  (cytosol)
   Genes: COBRAProtein35 [PSHA_RS10005] or COBRAProtein58 [PSHA_RS07345]

6. Hexanoyl-[acyl-carrier protein]:malonyl-CoA (rxn05326), EC 1.3.1.9
   NAD + Hexanoyl-ACP ⇌ NADH + H+ + (2E)-Hexenoyl-[acp]  (cytosol)
   Genes: COBRAProtein14 [PSHA_RS04295]

7. Hexadecanoyl-[acyl-carrier protein]:malonyl-CoA (rxn05328), EC 1.3.1.9
   NAD + hexadecanoyl-acp ⇌ NADH + H+ + (2E)-Hexadecenoyl-[acp]  (cytosol)
   Genes: COBRAProtein14 [PSHA_RS04295]

8. (3R)-3-Hydroxypalmitoyl-[acyl-carrier-protein] hydro-lyase (rxn05332), EC 2.3.1.85
   R-3-hydroxypalmitoyl-acyl-carrierprotein- ⇌ H2O + (2E)-Hexadecenoyl-[acp]  (cytosol)
   Genes: COBRAProtein35 [PSHA_RS10005] or COBRAProtein58 [PSHA_RS07345]

9. (3R)-3-Hydroxyoctanoyl-[acyl-carrier-protein]:NADP+ oxidoreductase (rxn05341), EC 1.1.1.100
   NADP + (R)-3-Hydroxyoctanoyl-[acyl-carrier protein] ⇌ NADPH + H+ + 3-oxooctanoyl-acp  (cytosol)
   Genes: (COBRAProtein105 [PSHA_RS09285] and COBRAProtein106 [PSHA_RS04370] and COBRAProtein107 [PSHA_RS10505] and COBRAProtein108 [PSHA_RS10615]) or COBRAProtein109 [PSHA_RS08865] or COBRAProtein110 [PSHA_RS04275] or COBRAProtein111 [PSHA_RS04355]

10. (3R)-3-Hydroxybutanoyl-[acyl-carrier-protein] hydro-lyase (rxn05334), EC 2.3.1.85
   (R)-3-Hydroxyoctanoyl-[acyl-carrier protein] ⇌ H2O + (2E)-Octenoyl-[acp]  (cytosol)
   Genes: COBRAProtein35 [PSHA_RS10005] or COBRAProtein58 [PSHA_RS07345]

11. Octanoyl-[acyl-carrier protein]:malonyl-CoA (rxn05325), EC 1.3.1.9
   NAD + Octanoyl-ACP ⇌ NADH + H+ + (2E)-Octenoyl-[acp]  (cytosol)
   Genes: COBRAProtein14 [PSHA_RS04295]

12. (3R)-3-Hydroxytetradecanoyl-[acyl-carrier-protein]:NADP+ (rxn05342), EC 1.1.1.100
   NADP + HMA ⇌ NADPH + H+ + 3-oxotetradecanoyl-acp  (cytosol)
   Genes: (COBRAProtein105 [PSHA_RS09285] and COBRAProtein106 [PSHA_RS04370] and COBRAProtein107 [PSHA_RS10505] and COBRAProtein108 [PSHA_RS10615]) or COBRAProtein109 [PSHA_RS08865] or COBRAProtein110 [PSHA_RS04275] or COBRAProtein111 [PSHA_RS04355]

13. Dodecanoyl-[acyl-carrier protein]:malonyl-CoA (rxn05324), EC 1.3.1.9
   NAD + Dodecanoyl-ACP ⇌ NADH + H+ + (2E)-Dodecenoyl-[acp]  (cytosol)
   Genes: COBRAProtein14 [PSHA_RS04295]

14. (3R)-3-Hydroxybutanoyl-[acyl-carrier-protein] hydro-lyase (rxn05331), EC 2.3.1.85
   D-3-Hydroxydodecanoyl-[acp] ⇌ H2O + (2E)-Dodecenoyl-[acp]  (cytosol)
   Genes: COBRAProtein35 [PSHA_RS10005] or COBRAProtein58 [PSHA_RS07345]

15. Butyryl-[acyl-carrier protein]:malonyl-CoA (rxn05322), EC 1.3.1.9
   NAD + Butyryl-ACP ⇌ NADH + H+ + But-2-enoyl-[acyl-carrier protein]  (cytosol)
   Genes: COBRAProtein14 [PSHA_RS04295]

16. (3R)-3-Hydroxybutanoyl-[acyl-carrier-protein] hydro-lyase (rxn05329), EC 4.2.1.58
   (R)-3-Hydroxybutanoyl-[acyl-carrier protein] ⇌ H2O + But-2-enoyl-[acyl-carrier protein]  (cytosol)
   Genes: COBRAProtein35 [PSHA_RS10005] or COBRAProtein58 [PSHA_RS07345]

17. hexadecanoyl-ACP:[acyl-carrier-protein] transferase (rxn05458), EC 2.3.1.2
   CoA + hexadecanoyl-acp ⇌ Palmitoyl-CoA + ACP  (cytosol)
   Genes: COBRAProtein86 [PSHA_RS08870]

18. acetyl-CoA:[acyl-carrier-protein] S-acetyltransferase (rxn05349), EC 2.3.1.180
   Acetyl-CoA + ACP ⇌ CoA + Acetyl-ACP  (cytosol)
   Genes: (COBRAProtein198 [PSHA_RS08855] and COBRAProtein199 [PSHA_RS16310]) or (COBRAProtein199 [PSHA_RS16310] and COBRAProtein200 [PSHA_RS06795])

19. Acyl-[acyl-carrier-protein]:malonyl-[acyl-carrier-protein] (rxn05347), EC 2.3.1.41
   H+ + Malonyl-acyl-carrierprotein- + Acetyl-ACP → CO2 + Acetoacetyl-ACP + ACP  (cytosol)
   Genes: (COBRAProtein198 [PSHA_RS08855] and COBRAProtein199 [PSHA_RS16310]) or (COBRAProtein199 [PSHA_RS16310] and COBRAProtein200 [PSHA_RS06795]) or COBRAProtein226 [PSHA_RS10295]

20. (3R)-3-Hydroxybutanoyl-[acyl-carrier protein]:NADP+ oxidoreductase (rxn05339), EC 1.1.1.100
   NADP + (R)-3-Hydroxybutanoyl-[acyl-carrier protein] ⇌ NADPH + H+ + Acetoacetyl-ACP  (cytosol)
   Genes: (COBRAProtein105 [PSHA_RS09285] and COBRAProtein106 [PSHA_RS04370] and COBRAProtein107 [PSHA_RS10505] and COBRAProtein108 [PSHA_RS10615]) or COBRAProtein109 [PSHA_RS08865] or COBRAProtein110 [PSHA_RS04275] or COBRAProtein111 [PSHA_RS04355]

21. malonyl-ACP:[acyl-carrier-protein] transferase (rxn05465), EC 2.3.1.39
   Malonyl-CoA + ACP ⇌ CoA + Malonyl-acyl-carrierprotein-  (cytosol)
   Genes: COBRAProtein86 [PSHA_RS08870]

22. Decanoyl-[acyl-carrier protein]:malonyl-[acyl-carrier-protein] (rxn05348), EC 2.3.1.41
   H+ + Decanoyl-ACP + Malonyl-acyl-carrierprotein- → CO2 + 3-oxododecanoyl-acp + ACP  (cytosol)
   Genes: (COBRAProtein198 [PSHA_RS08855] and COBRAProtein199 [PSHA_RS16310]) or (COBRAProtein199 [PSHA_RS16310] and COBRAProtein200 [PSHA_RS06795]) or COBRAProtein226 [PSHA_RS10295]

23. (3R)-3-Hydroxydodecanoyl-[acyl-carrier-protein]:NADP+ oxidoreductase (rxn05340), EC 1.1.1.100
   NADP + D-3-Hydroxydodecanoyl-[acp] ⇌ NADPH + H+ + 3-oxododecanoyl-acp  (cytosol)
   Genes: (COBRAProtein105 [PSHA_RS09285] and COBRAProtein106 [PSHA_RS04370] and COBRAProtein107 [PSHA_RS10505] and COBRAProtein108 [PSHA_RS10615]) or COBRAProtein109 [PSHA_RS08865] or COBRAProtein110 [PSHA_RS04275] or COBRAProtein111 [PSHA_RS04355]

24. butyryl-[acyl-carrier protein]:malonyl-[acyl-carrier-protein] (rxn05346), EC 2.3.1.41
   H+ + Butyryl-ACP + Malonyl-acyl-carrierprotein- → CO2 + 3-Oxohexanoyl-[acp] + ACP  (cytosol)
   Genes: (COBRAProtein198 [PSHA_RS08855] and COBRAProtein199 [PSHA_RS16310]) or (COBRAProtein199 [PSHA_RS16310] and COBRAProtein200 [PSHA_RS06795]) or COBRAProtein226 [PSHA_RS10295]

25. (3R)-3-Hydroxyhexanoyl-[acyl-carrier-protein]:NADP+ oxidoreductase (rxn05337), EC 1.1.1.100
   NADP + D-3-Hydroxyhexanoyl-[acp] ⇌ NADPH + H+ + 3-Oxohexanoyl-[acp]  (cytosol)
   Genes: (COBRAProtein105 [PSHA_RS09285] and COBRAProtein106 [PSHA_RS04370] and COBRAProtein107 [PSHA_RS10505] and COBRAProtein108 [PSHA_RS10615]) or COBRAProtein109 [PSHA_RS08865] or COBRAProtein110 [PSHA_RS04275] or COBRAProtein111 [PSHA_RS04355]

26. Tetradecanoyl-[acyl-carrier protein]:malonyl-[acyl-carrier-protein] (rxn05344), EC 2.3.1.41
   H+ + Myristoyl-ACP + Malonyl-acyl-carrierprotein- → CO2 + 3-oxohexadecanoyl-acp + ACP  (cytosol)
   Genes: (COBRAProtein198 [PSHA_RS08855] and COBRAProtein199 [PSHA_RS16310]) or (COBRAProtein199 [PSHA_RS16310] and COBRAProtein200 [PSHA_RS06795]) or COBRAProtein226 [PSHA_RS10295]

27. (3R)-3-Hydroxypalmitoyl-[acyl-carrier-protein]:NADP+ oxidoreductase (rxn05336), EC 1.1.1.100
   NADP + R-3-hydroxypalmitoyl-acyl-carrierprotein- ⇌ NADPH + H+ + 3-oxohexadecanoyl-acp  (cytosol)
   Genes: (COBRAProtein105 [PSHA_RS09285] and COBRAProtein106 [PSHA_RS04370] and COBRAProtein107 [PSHA_RS10505] and COBRAProtein108 [PSHA_RS10615]) or COBRAProtein109 [PSHA_RS08865] or COBRAProtein110 [PSHA_RS04275] or COBRAProtein111 [PSHA_RS04355]

28. hexanoyl-[acyl-carrier protein]:malonyl-[acyl-carrier-protein] (rxn05350), EC 2.3.1.41
   H+ + Hexanoyl-ACP + Malonyl-acyl-carrierprotein- → CO2 + 3-oxooctanoyl-acp + ACP  (cytosol)
   Genes: (COBRAProtein198 [PSHA_RS08855] and COBRAProtein199 [PSHA_RS16310]) or (COBRAProtein199 [PSHA_RS16310] and COBRAProtein200 [PSHA_RS06795]) or COBRAProtein226 [PSHA_RS10295]

29. dodecanoyl-[acyl-carrier-protein]:malonyl-[acyl-carrier-protein] (rxn05345), EC 2.3.1.41
   H+ + Dodecanoyl-ACP + Malonyl-acyl-carrierprotein- → CO2 + 3-oxotetradecanoyl-acp + ACP  (cytosol)
   Genes: (COBRAProtein198 [PSHA_RS08855] and COBRAProtein199 [PSHA_RS16310]) or (COBRAProtein199 [PSHA_RS16310] and COBRAProtein200 [PSHA_RS06795]) or COBRAProtein226 [PSHA_RS10295]

30. Octanoyl-[acyl-carrier protein]:malonyl-[acyl-carrier-protein] (rxn05343), EC 2.3.1.41
   H+ + Octanoyl-ACP + Malonyl-acyl-carrierprotein- → CO2 + 3-oxodecanoyl-acp + ACP  (cytosol)
   Genes: (COBRAProtein198 [PSHA_RS08855] and COBRAProtein199 [PSHA_RS16310]) or (COBRAProtein199 [PSHA_RS16310] and COBRAProtein200 [PSHA_RS06795]) or COBRAProtein226 [PSHA_RS10295]

31. (3R)-3-Hydroxydecanoyl-[acyl-carrier-protein]:NADP+ oxidoreductase (rxn05338), EC 1.1.1.100
   NADP + (R)-3-Hydroxydecanoyl-[acyl-carrier protein] ⇌ NADPH + H+ + 3-oxodecanoyl-acp  (cytosol)
   Genes: (COBRAProtein105 [PSHA_RS09285] and COBRAProtein106 [PSHA_RS04370] and COBRAProtein107 [PSHA_RS10505] and COBRAProtein108 [PSHA_RS10615]) or COBRAProtein109 [PSHA_RS08865] or COBRAProtein110 [PSHA_RS04275] or COBRAProtein111 [PSHA_RS04355]

32. Palmitate:CoA ligase (AMP-forming) (rxn00947), EC 6.2.1.3
   ATP + CoA + H+ + Palmitate → PPi + AMP + Palmitoyl-CoA  (cytosol)
   Genes: (COBRAProtein30 [PSHA_RS06855] and COBRAProtein31 [PSHA_RS17250]) or (COBRAProtein32 [PSHA_RS10520] and COBRAProtein33 [PSHA_RS10530])

33. Acetyl-CoA:carbon-dioxide ligase (ADP-forming) (rxn00533), EC 6.4.1.2
   ATP + Acetyl-CoA + H2CO3 ⇌ ADP + Phosphate + H+ + Malonyl-CoA  (cytosol)
   Genes: COBRAProtein449 [PSHA_RS07135] and COBRAProtein563 [PSHA_RS01315]

Genes: COBRAProtein14, COBRAProtein35, COBRAProtein58, COBRAProtein105, COBRAProtein106, COBRAProtein107, COBRAProtein108, COBRAProtein109, COBRAProtein110, COBRAProtein111, COBRAProtein198, COBRAProtein199, COBRAProtein200, COBRAProtein226, COBRAProtein86, COBRAProtein30, COBRAProtein31, COBRAProtein32, COBRAProtein33, COBRAProtein449, COBRAProtein563